De Novo Triacylglycerol Biosynthesis TG(16:1(9Z)/22:1(13Z)/22:1(13Z)) (SMP0021408, PW022283)

Organism: Homo sapiens
Category: Metabolite Pathway / Metabolic

Summary:
A triglyceride (TG, triacylglycerol, TAG, or triacylglyceride) is an ester derived from glycerol and three fatty acids. Triglycerides are the main constituents of body fat in humans and other animals, as well as vegetable fat. They are also present in the blood to enable the bidirectional transference of adipose fat and blood glucose from the liver, and are a major component of human skin oils. (Wikipedia) De novo biosynthesis of triglycerides is also known as the phosphatidic acid pathway, and it is mainly associated with the liver and adipose tissue. All membrane-localized enzymes are coloured dark green in the image. First, dihydroxyacetone phosphate (or glycerone phosphate) from glycolysis is used by the cytosolic enzyme glycerol-3-phosphate dehydrogenase [NAD(+)] to synthesize sn-glycerol 3-phosphate. Second, the mitochondrial outer membrane enzyme glycerol-3-phosphate acyltransferase esterifies an acyl-group to the sn-1 position of sn-glycerol 3-phosphate to form 1-acyl-sn-glycerol 3-phosphate (lysophosphatidic acid or LPA). The next three steps are localized to the endoplasmic reticulum membrane. The enzyme 1-acyl-sn-glycerol-3-phosphate acyltransferase converts LPA into phosphatidic acid (1,2-diacyl-sn-glycerol 3-phosphate) by esterifying an acyl-group to the sn-2 position of the glycerol backbone. Next, magnesium-dependent phosphatidate phosphatase catalyzes the conversion of phosphatidic acid into diacylglycerol. Last, the enzyme diacylglycerol O-acyltransferase synthesizes triacylglycerol from diacylglycerol and a fatty acyl-CoA.

Reactions:
1. NADH + Dihydroxyacetone phosphate + Hydrogen Ion => NAD + Glycerol 3-phosphate; catalyst: Glycerol-3-phosphate dehydrogenase [NAD(+)], cytoplasmic (GPD1)
2. Palmitoleyl-CoA + Glycerol 3-phosphate => Coenzyme A + LPA(16:1(9Z)/0:0); catalyst: Glycerol-3-phosphate acyltransferase 1, mitochondrial (GPAM)
3. LPA(16:1(9Z)/0:0) + Erucoyl-CoA => Coenzyme A + PA(16:1(9Z)/22:1(13Z)); catalyst: 1-acyl-sn-glycerol-3-phosphate acyltransferase alpha (AGPAT1)
4. Water + PA(16:1(9Z)/22:1(13Z)) => DG(16:1(9Z)/22:1(13Z)/0:0) + Phosphate; catalyst: Phosphatidate phosphatase LPIN1 (LPIN1)
5. DG(16:1(9Z)/22:1(13Z)/0:0) + Erucoyl-CoA => Coenzyme A + TG(16:1(9Z)/22:1(13Z)/22:1(13Z)); catalyst: Diacylglycerol O-acyltransferase 1 (DGAT1)

Linked pathways:
Glycolysis via Dihydroxyacetone phosphate

Proteins:
Glycerol-3-phosphate acyltransferase 1, mitochondrial (GPAM, Q9HCL2); Glycerol-3-phosphate dehydrogenase [NAD(+)], cytoplasmic (GPD1, P21695); 1-acyl-sn-glycerol-3-phosphate acyltransferase alpha (AGPAT1, Q99943); Diacylglycerol O-acyltransferase 1 (DGAT1, O75907); Phosphatidate phosphatase LPIN1 (LPIN1, Q14693)

Metabolites:
Coenzyme A; DG(16:1(9Z)/22:1(13Z)/0:0); Dihydroxyacetone phosphate; Erucoyl-CoA; Glycerol 3-phosphate; Hydrogen Ion; LPA(16:1(9Z)/0:0); NAD; NADH; PA(16:1(9Z)/22:1(13Z)); Palmitoleyl-CoA; Phosphate; TG(16:1(9Z)/22:1(13Z)/22:1(13Z)); Water

References:
PMID 18238778, PMID 21873652, PMID 16214399, PMID 8944226, PMID 24549054, PMID 7772607, PMID 14702039, PMID 17974005